AGORA2 Escherichia coli KTE102: Pentose phosphate pathway
Organism: Escherichia coli KTE102
32 reactions and 41 genes.

- 5-Dehydro-D-gluconate + proton + Nicotinamide adenine dinucleotide phosphate - reduced <=> D-gluconate + Nicotinamide adenine dinucleotide phosphate in the cytosol. 5-dehydro-D-gluconate reductase (EC 1.1.1.69), encoded by WP_000345749.1.
- D-gluconate => 2-Dehydro-3-deoxy-D-gluconate + Water in the cytosol. Gluconate dehydratase (EC 4.2.1.39), encoded by WP_001273770.1.
- ATP + D-gluconate => 6-Phospho-D-gluconate + ADP + proton in the cytosol. gluconokinase (EC 2.7.1.12), encoded by (WP_000108330.1 or A1WO_RS21200) or (WP_000108330.1 or A1WO_RS21200).
- 6-Phospho-D-gluconate => 2-Dehydro-3-deoxy-D-gluconate 6-phosphate + Water in the cytosol. 6-phosphogluconate dehydratase (EC 4.2.1.12), encoded by 1182701.3.3304_2.peg.
- 2-Dehydro-3-deoxy-D-gluconate 6-phosphate => Glyceraldehyde 3-phosphate + Pyruvate in the cytosol. 2-dehydro-3-deoxy-phosphogluconate aldolase (EC 4.1.2.14), no gene assigned.
- 2-deoxy-D-ribose 5-phosphate(2-) <=> Acetaldehyde + Glyceraldehyde 3-phosphate in the cytosol. 2-Deoxy-D-ribose-5-phosphate acetaldehyde-lyase (EC 4.1.2.4), encoded by A1WO_RS15995.
- Glyceraldehyde 3-phosphate + Sedoheptulose 7-phosphate <=> D-Erythrose 4-phosphate + D-Fructose 6-phosphate in the cytosol. Transaldolase (EC 2.2.1.2), encoded by 1182701.3.1471_41.peg or 1182701.3.3992_41.peg.
- Sedoheptulose 1,7-bisphosphate <=> Dihydroxyacetone phosphate + D-Erythrose 4-phosphate in the cytosol. Sedoheptulose 1,7-bisphosphate D-glyceraldehyde-3-phosphate-lyase (EC 4.1.2.13), encoded by A1WO_RS01770 or A1WO_RS05715 or WP_000440781.1.
- D-Erythrose 4-phosphate + D-xylulose 5-phosphate(2-) <=> D-Fructose 6-phosphate + Glyceraldehyde 3-phosphate in the cytosol. Transketolase (EC 2.2.1.1), encoded by 1182701.3.3993_42.peg or 1182701.3.4469_42.peg.
- proton + Thiamine diphosphate + D-xylulose 5-phosphate(2-) <=> alpha,beta-Dihydroxyethyl-ThDP + Glyceraldehyde 3-phosphate in the cytosol. D-xylulose-5-phosphate:thiamin diphosphate glycolaldehydetransferase, encoded by WP_000006806.1.
- alpha-D-Ribose 5-phosphate + D-xylulose 5-phosphate(2-) <=> Glyceraldehyde 3-phosphate + Sedoheptulose 7-phosphate in the cytosol. Transketolase (EC 2.2.1.1), encoded by 1182701.3.3993_42.peg or 1182701.3.4469_42.peg.
- ATP + Sedoheptulose 7-phosphate => ADP + proton + Sedoheptulose 1,7-bisphosphate in the cytosol. ATPSedoheptulose 7-phosphate 1-phosphotransferase (EC 2.7.1.11), encoded by A1WO_RS18665.
- 6-Phospho-D-gluconate + Nicotinamide adenine dinucleotide phosphate => Carbon dioxide + Nicotinamide adenine dinucleotide phosphate - reduced + D-ribulose 5-phosphate(2-) in the cytosol. Phosphogluconate Dehydrogenase (EC 1.1.1.351, 1.1.1.44), encoded by 1182701.3.3582_18.peg.
- D-ribulose 5-phosphate(2-) <=> D-xylulose 5-phosphate(2-) in the cytosol. Ribulose 5-Phosphate 3-Epimerase (EC 5.1.3.1), encoded by WP_000816280.1 or A1WO_RS21450.
- alpha-D-Ribose 5-phosphate <=> D-ribulose 5-phosphate(2-) in the cytosol. Ribose-5-Phosphate Isomerase (EC 5.3.1.6), encoded by 1182701.3.1024_40.peg.
- ATP + 2-deoxy-D-ribose => 2-deoxy-D-ribose 5-phosphate(2-) + ADP + proton in the cytosol. Deoxyribokinase (EC 2.7.1.15), encoded by WP_016244794.1 or WP_001300603.1 or WP_016244083.1 or A1WO_RS19460.
- 2-Deoxy-D-ribose 1-phosphate <=> 2-deoxy-D-ribose 5-phosphate(2-) in the cytosol. 2-Deoxy-D-Ribose 1-Phosphate 1, 5-Phosphomutase Ec:5.4.2.7, encoded by (WP_016243937.1 or WP_016244251.1 or A1WO_RS15985) or A1WO_RS17265.
- beta-D-glucose 6-phosphate + Nicotinamide adenine dinucleotide phosphate <=> 6-phospho-D-glucono-1,5-lactone + proton + Nicotinamide adenine dinucleotide phosphate - reduced in the cytosol. beta-D-Glucose-6-phosphateNADP+ 1-oxoreductase (EC 1.1.1.49), encoded by 1182701.3.3305_46.peg.
- 6-phospho-D-glucono-1,5-lactone + Water => 6-Phospho-D-gluconate + proton in the cytosol. 6-Phosphogluconolactonase (EC 3.1.1.31), encoded by 1182701.3.2176_32.peg.
- D-Glucose 6-phosphate + Nicotinamide adenine dinucleotide phosphate => 6-phospho-D-glucono-1,5-lactone + proton + Nicotinamide adenine dinucleotide phosphate - reduced in the cytosol. glucose 6-phosphate dehydrogenase, encoded by 1182701.3.3305_46.peg.
- D-glucose [periplasm] + Water [periplasm] + Ubiquinone-8 [cytosol] => D-gluconate [periplasm] + proton [periplasm] + Ubiquinol-8 [cytosol]. Glucose dehydrogenase (ubiquinone-8 as acceptor), periplasmatic, no gene assigned.
- D-glucose + Ubiquinone-8 => Gluconolactone + Ubiquinol-8 in the cytosol. D-glucose:ubiquinone oxidoreductase, encoded by WP_016244270.1.
- beta D-glucose + Menaquinone 8 <=> Gluconolactone + Menaquinol 8 in the cytosol. beta-D-Glucose:quinone 1-oxoreductase (menaquinone), encoded by 1182701.3.1571_17.peg.
- beta D-glucose + Ubiquinone-8 => Gluconolactone + Ubiquinol-8 in the cytosol. beta-D-Glucose:quinone 1-oxoreductase (ubiquinone), irreversible, encoded by 1182701.3.1571_17.peg.
- Sedoheptulose + ATP <=> Sedoheptulose 1-phosphate + ADP + proton in the cytosol. ATP:Sedoheptulose 1-Phosphotransferase (EC 2.7.1.3), encoded by A1WO_RS18380.
- 5-Dehydro-D-gluconate + proton + Nicotinamide adenine dinucleotide - reduced <=> L-Idonate + Nicotinamide adenine dinucleotide in the cytosol. L-idonate 5-dehydrogenase (EC 1.1.1.264), no gene assigned.
- alpha-D-Ribose 1-phosphate <=> alpha-D-Ribose 5-phosphate in the cytosol. Phosphopentomutase (EC 5.4.2.-, 5.4.2.2, 5.4.2.7), encoded by (WP_016243937.1 or A1WO_RS15985 or WP_016244251.1) or (A1WO_RS09615 or WP_016244566.1) or A1WO_RS17265.
- ATP + alpha-D-Ribose 5-phosphate <=> AMP + proton + 5-Phospho-alpha-D-ribose 1-diphosphate in the cytosol. Phosphoribosylpyrophosphate Synthetase (EC 2.7.6.1), encoded by A1WO_RS10125 or WP_001298109.1.
- ATP + D-ribose => ADP + proton + alpha-D-Ribose 5-phosphate in the cytosol. Ribokinase (EC 2.7.1.15), encoded by A1WO_RS19460 or WP_016244083.1 or WP_001300603.1 or WP_016244794.1.
- ATP + D-ribulose => ADP + proton + D-ribulose 5-phosphate(2-) in the cytosol. D-Ribulokinase (EC 2.7.1.47), encoded by (WP_016244261.1 or A1WO_RS15655) or (WP_001195563.1 or A1WO_RS05680).
- ATP + L-Ribulose => ADP + proton + L-Ribulose 5-phosphate in the cytosol. L-ribulokinase (L-ribulose) (EC 2.7.1.16), encoded by WP_016244261.1 or A1WO_RS15655.
- ATP + D-xylulose => ADP + proton + D-xylulose 5-phosphate(2-) in the cytosol. Xylulokinase (EC 2.7.1.17), encoded by A1WO_RS20560.

Genes: WP_000345749.1, WP_016244794.1, WP_001300603.1, WP_016244083.1, A1WO_RS19460, A1WO_RS15995, 1182701.3.3304_2.peg, A1WO_RS01770, A1WO_RS05715, WP_000440781.1, 1182701.3.3305_46.peg, WP_001273770.1, WP_016244270.1, 1182701.3.3582_18.peg, WP_000108330.1, A1WO_RS21200, 1182701.3.1571_17.peg, A1WO_RS18380, A1WO_RS18665, 1182701.3.2176_32.peg, WP_016243937.1, A1WO_RS15985, WP_016244251.1, A1WO_RS09615, WP_016244566.1, A1WO_RS17265, A1WO_RS10125, WP_001298109.1, WP_016244261.1, A1WO_RS15655, WP_001195563.1, A1WO_RS05680, WP_000816280.1, A1WO_RS21450, 1182701.3.1024_40.peg, 1182701.3.1471_41.peg, 1182701.3.3992_41.peg, WP_000006806.1, 1182701.3.3993_42.peg, 1182701.3.4469_42.peg, A1WO_RS20560